One subsystem of Weissella_confusa_MAG_01_testmultiplegenomes (TheMEMOLab/SalmonMicrobialGenomeAtlas_SMGA), a genome-scale metabolic model of Weissella confusa: 4 reactions and 6 genes.

reaction | equation | compartment | EC | gene rule | PMID
arabinose-5-phosphate isomerase | D-ribulose 5-phosphate(2-) ⇌ D-Arabinose 5-phosphate | cytosol | 5.3.1.13 | - | -
L-arabinitol:NADP oxidoreductase | L-arabinitol + NADP+ ⇌ L-arabinose + H+ + NADPH | cytosol | - | Weissella_confusa_MAG_01__testmultiplegenomes.RAST.CDS.1018 or Weissella_confusa_MAG_01__testmultiplegenomes.RAST.CDS.1001 | -
2-dehydro-3-deoxygluconate kinase (EC 2.7.1.45) | 2-Dehydro-3-deoxy-D-gluconate + ATP ⇌ 2-Dehydro-3-deoxy-D-gluconate 6-phosphate + ADP + H+ | cytosol | - | Weissella_confusa_MAG_01__testmultiplegenomes.RAST.CDS.311 | -
xylose isomerase | aldehydo-D-xylose ⇌ D-xylulose | cytosol | 5.3.1.5 | Weissella_confusa_MAG_01__testmultiplegenomes.RAST.CDS.1064 or Weissella_confusa_MAG_01__testmultiplegenomes.RAST.CDS.914 or Weissella_confusa_MAG_01__testmultiplegenomes.RAST.CDS.757 | -

Genes: Weissella_confusa_MAG_01__testmultiplegenomes.RAST.CDS.1018, Weissella_confusa_MAG_01__testmultiplegenomes.RAST.CDS.1001, Weissella_confusa_MAG_01__testmultiplegenomes.RAST.CDS.311, Weissella_confusa_MAG_01__testmultiplegenomes.RAST.CDS.1064, Weissella_confusa_MAG_01__testmultiplegenomes.RAST.CDS.914, Weissella_confusa_MAG_01__testmultiplegenomes.RAST.CDS.757

Subsystem: Pentose and glucuronate interconversions